# Nicotinate and nicotinamide metabolism - Cutibacterium acnes TypeIA2 P.acn17
KEGG pathway pav00760
Organism: Cutibacterium acnes TypeIA2 P.acn17 (Prokaryotes > Bacteria > Actinomycetota > Cutibacterium)
Projected from a reference pathway through KEGG orthologs, so not all of it need apply to this organism.
Only part of this genome's gene assignments is listed here.
Class: Metabolism > Metabolism of cofactors and vitamins

## Reactions
  Nicotinate D-ribonucleotide <=> Deamino-NAD+. ATP + Nicotinate D-ribonucleotide <=> Diphosphate + Deamino-NAD+ (R03005, EC 2.7.7.18). Catalysed by nicotinate-nucleotide adenylyltransferase: TIA2EST22_04205.
  Deamino-NAD+ => NAD+. ATP + Deamino-NAD+ + L-Glutamine + H2O <=> AMP + Diphosphate + NAD+ + L-Glutamate (R00257, EC 6.3.5.1). Catalysed by NAD+ synthase (glutamine-hydrolysing): TIA2EST22_11100.
  Succinate semialdehyde => Succinate. Succinate semialdehyde + NAD+ + H2O <=> Succinate + NADH + H+ (R00713, EC 1.2.1.16). Catalysed by succinate-semialdehyde dehydrogenase / glutarate-semialdehyde dehydrogenase: TIA2EST22_00380.
  Succinate semialdehyde => Succinate. Succinate semialdehyde + NADP+ + H2O <=> Succinate + NADPH + H+ (R00714, EC 1.2.1.16, 1.2.1.79). Catalysed by succinate-semialdehyde dehydrogenase / glutarate-semialdehyde dehydrogenase: TIA2EST22_00380.
  Nicotinate D-ribonucleotide <=> Nicotinate. Nicotinate D-ribonucleotide + Diphosphate + ADP + Orthophosphate <=> Nicotinate + 5-Phospho-alpha-D-ribose 1-diphosphate + ATP + H2O + H+ (R01724, EC 6.3.4.21). Catalysed by nicotinate phosphoribosyltransferase: TIA2EST22_08245.
  Nicotinate D-ribonucleotide => Nicotinate D-ribonucleoside. Nicotinate D-ribonucleotide + H2O <=> Nicotinate D-ribonucleoside + Orthophosphate (R03346, EC 3.1.3.5). Catalysed by 5'-nucleotidase: TIA2EST22_10180; 5'-nucleotidase: TIA2EST22_09570.
  Nicotinate D-ribonucleoside <=> Nicotinate. Nicotinate D-ribonucleoside + Orthophosphate <=> Nicotinate + alpha-D-Ribose 1-phosphate + H+ (R02295, EC 2.4.2.1). Catalysed by purine-nucleoside phosphorylase: TIA2EST22_08455.
  Deamino-NAD+ => Nicotinate D-ribonucleotide. Deamino-NAD+ + H2O <=> AMP + Nicotinate D-ribonucleotide (R03004, EC 3.6.1.22). Catalysed by NAD+ diphosphatase: TIA2EST22_06565.
  Nicotinamide => Nicotinate. Nicotinamide + H2O <=> Nicotinate + Ammonia (R01268, EC 3.5.1.19). Catalysed by nicotinamidase/pyrazinamidase: TIA2EST22_04940.
  NAD+ => Nicotinamide D-ribonucleotide. NAD+ + H2O <=> AMP + Nicotinamide D-ribonucleotide (R00103, EC 3.6.1.22). Catalysed by NAD+ diphosphatase: TIA2EST22_06565.
  Nicotinamide D-ribonucleotide <=> NAD+. ATP + Nicotinamide D-ribonucleotide <=> Diphosphate + NAD+ (R00137, EC 2.7.7.18). Catalysed by nicotinate-nucleotide adenylyltransferase: TIA2EST22_04205.
  NAD+ => NADP+. ATP + NAD+ <=> ADP + NADP+ (R00104, EC 2.7.1.23). Catalysed by NAD+ kinase: ppnK (TIA2EST22_06955).
  NAD+ => Nicotinamide. NAD+ + Histone N6-acetyl-L-lysine + H2O <=> Nicotinamide + Histone-L-lysine + O-Acetyl-ADP-ribose + H+ (R10633, EC 2.3.1.286). Catalysed by NAD-dependent protein deacetylase/lipoamidase: TIA2EST22_10605.
  NAD+ => Nicotinamide. NAD+ + Protein N6-acetyl-L-lysine + H2O <=> Nicotinamide + Protein lysine + O-Acetyl-ADP-ribose + H+ (R10634, EC 2.3.1.286). Catalysed by NAD-dependent protein deacetylase/lipoamidase: TIA2EST22_10605.
  NAD+ <=> NADP+. NADPH + NAD+ + H+ <=> NADP+ + NADH + H+ (R13176, EC 7.1.1.1). Catalysed by proton-translocating NAD(P)+ transhydrogenase subunit alpha: pntA (TIA2EST22_03160); proton-translocating NAD(P)+ transhydrogenase subunit beta: TIA2EST22_03165.
  Nicotinamide D-ribonucleotide => Nicotinate D-ribonucleotide. Nicotinamide D-ribonucleotide + H2O <=> Nicotinate D-ribonucleotide + Ammonia (R02322, EC 3.5.1.42). Catalysed by nicotinamide-nucleotide amidase: TIA2EST22_05010.
  Nicotinamide D-ribonucleotide => Nicotinamide-beta-riboside. Nicotinamide D-ribonucleotide + H2O <=> Nicotinamide-beta-riboside + Orthophosphate (R02323, EC 3.1.3.5). Catalysed by 5'-nucleotidase: TIA2EST22_10180; 5'-nucleotidase: TIA2EST22_09570.
  Nicotinamide-beta-riboside <=> Nicotinamide. Nicotinamide-beta-riboside + Orthophosphate <=> Nicotinamide + alpha-D-Ribose 1-phosphate (R02294, EC 2.4.2.1). Catalysed by purine-nucleoside phosphorylase: TIA2EST22_08455.
